A KEGG organism pathway
Organism: Streptococcus agalactiae A909 (serotype Ia) (Prokaryotes > Bacteria > Bacilli > Streptococcus)
Derived from the reference map by orthology, which does not show that the pathway is active here.

Reaction sequence 1:
1. Ascorbate => L-Ascorbate 6-phosphate. Protein N(pi)-phospho-L-histidine + Ascorbate <=> Protein histidine + L-Ascorbate 6-phosphate (R07671, EC 2.7.1.194). Catalysed by ascorbate PTS system EIIA or EIIAB component: SAK_1833; ascorbate PTS system EIIB component: SAK_0260, SAK_1834; ascorbate PTS system EIIC component: SAK_0261, SAK_1835.
2. L-Ascorbate 6-phosphate => 3-Dehydro-L-gulonate 6-phosphate. L-Ascorbate 6-phosphate + H2O <=> 3-Dehydro-L-gulonate 6-phosphate (R07677, EC 3.1.1.-). Catalysed by L-ascorbate 6-phosphate lactonase: SAK_1820.
3. 3-Dehydro-L-gulonate 6-phosphate => L-Xylulose 5-phosphate. 3-Dehydro-L-gulonate 6-phosphate + H+ <=> L-Xylulose 5-phosphate + CO2 (R07125, EC 4.1.1.85). Catalysed by 3-dehydro-L-gulonate-6-phosphate decarboxylase: SAK_1832.
4. L-Xylulose 5-phosphate => L-Ribulose 5-phosphate. L-Ribulose 5-phosphate <=> L-Xylulose 5-phosphate (R03244, EC 5.1.3.22). Catalysed by L-ribulose-5-phosphate 3-epimerase: SAK_1831.
5. L-Ribulose 5-phosphate <=> D-Xylulose 5-phosphate (R05850, EC 5.1.3.4). Catalysed by L-ribulose-5-phosphate 4-epimerase: araD (SAK_1830).

Further reactions:
beta-D-Glucuronoside => D-Glucuronate. H2O + beta-D-Glucuronoside <=> D-Glucuronate + Alcohol (R01478, EC 3.2.1.31). Catalysed by beta-glucuronidase: SAK_0824.
3-Dehydro-L-gulonate => 3-Dehydro-L-gulonate 6-phosphate. 3-Dehydro-L-gulonate + ATP <=> 3-Dehydro-L-gulonate 6-phosphate + ADP (R07127, EC 2.7.1.53). Catalysed by L-xylulokinase: SAK_1823.

The pathway described above: Ascorbate and aldarate metabolism - Streptococcus agalactiae A909 (serotype Ia)
KEGG pathway sak00053
Class: Metabolism > Carbohydrate metabolism

Modules complete in this genome:
Ascorbate degradation, ascorbate => D-xylulose-5P (M00550)
